Reactions with no subsystem in Enterococcus faecium 504
Subsystem of Enterococcus faecium 504 (maitevs/proyecto_redes), a genome-scale metabolic model of Enterococcus faecium 504. It holds 23 reactions and 42 genes.

1. CTP:D-Tagatose 6-Phosphate 1-Phosphotransferase
   CTP + D-Tagatose 6-phosphate <-> CDP + H+ + D-Tagatose 1,6-biphosphate  (cytosol)
   Genes: E6A31_RS02690 or HMPREF1347_RS07775 or HMPREF1347_RS12205 or HMPREF1347_RS07445

2. ITP:D-Tagatose 6-Phosphate 1-Phosphotransferase
   D-Tagatose 6-phosphate + ITP(3-) <-> H+ + D-Tagatose 1,6-biphosphate + IDP(3-)  (cytosol)
   Genes: HMPREF1347_RS07445 or HMPREF1347_RS12205 or HMPREF1347_RS07775 or E6A31_RS02690

3. Formamidopyrimidine Nucleoside Triphosphate 7, 8-8, 9-Dihydrolase, EC 3.5.4.16
   H2O + Formamidopyrimidine nucleoside triphosphate -> Formate + H+ + 2,5-Diaminopyrimidine nucleoside triphosphate  (cytosol)
   Genes: WP_002319187.1 or HMPREF1347_RS05885

4. ATP:(R)-Glycerate 3-Phosphotransferase Ec:2.7.1.31
   ATP-energy + D-glycerate -> 3-Phospho-D-glycerate + ADP + H+  (cytosol)
   Genes: HMPREF1347_RS09195 or HMPREF1347_RS07675 or E6A31_RS02790

5. 4-carboxymuconolactone decarboxylase, EC 4.1.1.44
   2-Carboxy-2,5-dihydro-5-oxofuran-2-acetate + H+ -> 5-Oxo-4,5-dihydrofuran-2-acetate + CO2  (cytosol)
   Genes: WP_002296337.1 or HMPREF1347_RS16210

6. Apolipoprotein N acyl transferase
   Acetyl-CoA + H2O + 2,3,4,5-Tetrahydrodipicolinate <-> N-Acetyl-L-2-amino-6-oxopimelate + CoA  (cytosol)
   Genes: 1134805.3.2498.peg

7. Pyruvate oxidase
   H+ + O2 + phosphate + Pyruvate -> Acetyl phosphate + CO2 + Hydrogen peroxide  (cytosol)
   Genes: spxB or HMPREF1347_RS10760

8. Malonate decarboxylase
   H+ + Malonate -> Acetate + CO2  (cytosol)
   Genes: HMPREF1347_RS07095 and HMPREF1347_RS07110 and HMPREF1347_RS07105 and unknown genes and HMPREF1347_RS07100

9. Prenyl transferase
   Farnesyl diphosphate + 4 Isopentenyl diphosphate -> All-trans-Heptaprenyl diphosphate + 4 Diphosphate  (cytosol)

10. Peptidylproline Cis-Trans-Isomerase
   Peptidylproline-(Omega=0) <-> Peptidylproline-(Omega=180)  (cytosol)
   Genes: WP_025478155.1

11. Stearoyl-glycerol-3-phosphate O-acyltransferase
   Glycerol 3-phosphate + Stearoyl-CoA (n-C18:0CoA) -> 1-octadecanoyl-sn-glycerol 3-phosphate + CoA  (cytosol)
   Genes: plsY or (HMPREF1347_RS05065 and HMPREF1347_RS10275)

12. Peptide-methionine thioredoxin-disulfide S-oxidoreductase
   H2O + Peptide-L-methionine + Oxidized thioredoxin <-> Peptide-L-methionine (R)-S-oxide + Reduced thioredoxin  (cytosol)
   Genes: HMPREF1347_RS11905

13. Bio1
   0.0079397 10-Formyltetrahydrofolate + 0.0079397 2-Demethylmenaquinone 8 + 0.0079397 5-Methyltetrahydrofolate + 0.0079397 Acyl carrier protein + 0.0018061 Peptidoglycan polymer (n subunits) + 0.0079397 Adenosylcobalamin + 0.0018061 Anteisoheptadecanoyllipoteichoic acid (n=24), linked, unsubstituted + 0.0018061 Anteisoheptadecanoyllipoteichoic acid (n=24), linked,-N-acetyl-D-glucosamine + 0.0018061 Anteisoheptadecanoyllipoteichoic acid (n=24), linked,-D-alanine substituted + 0.0018061 Anteisoheptadecanoyllipoteichoic acid (n=24), linked, glucose substituted + 0.26756 L-alanine + 0.0079397 S-Adenosyl-L-methionine + 0.1934 L-arginine + 0.14833 L-asparagine + 0.14833 L-aspartate + 41.2914 ATP-energy + 0.0079397 Calcium(2+) + 0.0079397 Chloride + 0.0085871 Cardiolipin (tetraoctadecanoyl, n-C18:0) + 0.0085871 Cardiolipin (14-methyl-hexadecanoyl, anteiso-C17) + 0.0085871 Cardiolipin (15-methyl-hexadecanoyl, iso-C17) + 0.0079397 CoA + 0.0079397 Co2+ + 0.026124 CTP + 0.0079397 Cu2+ + 0.056954 L-cysteine + 0.016664 DATP + 0.010213 DCTP + 0.010213 DGTP + DNA replication + 0.016664 DTTP + 0.0079397 FAD + 0.0079397 Fe2+ + 0.0079397 Fe3+ + 0.261 L-glutamine + 0.261 L-glutamate + 0.40933 Glycine + 0.0018061 Glycerol teichoic acid (n=45), linked, unsubstituted + 0.0018061 Glycerol teichoic acid (n=45), linked,-D-ala substituted + 0.0018061 Glycerol teichoic acid (n=45), linked, glucose substituted + 0.0079397 Reduced glutathione + 0.042403 GTP + 41.257 H+ + 0.081948 L-histidine + 0.0018061 Isoheptadecanoyllipoteichoic acid (n=24), linked, unsubstituted + 0.0018061 Isoheptadecanoyllipoteichoic acid (n=24), linked,-N-acetyl-D-glucosamine + 0.0018061 Isoheptadecanoyllipoteichoic acid (n=24), linked,-D-alanine substituted + 0.0018061 Isoheptadecanoyllipoteichoic acid (n=24), linked, glucose substituted + 0.27043 L-isoleucine + 0.0079397 Potassium + 0.34746 L-leucine + 0.3237 L-lysine + 0.1135 L-methionine + 0.0079397 Magnesium (Mg2+) + 0.0079397 Mn2+ + 0.0079397 Menaquinone 8 + 0.0079397 NAD+ + 0.0079397 NADP+ + 0.0085871 Phosphatidylethanolamine (dioctadecanoyl, n-C18:0) + 0.0085871 peai17 + 0.0085871 pei17 + 0.0085871 Phosphatidylglycerol (dioctadecanoyl, n-C18:0) + 0.0085871 Phosphatidylglycerol (14-methyl-hexadecanoyl, anteiso-C17) + 0.0085871 Phosphatidylglycerol (15-methyl-hexadecanoyl, iso-C17) + 0.17619 L-phenylalanine + 0.0079397 Protoheme + 0.16103 L-proline + Protein biosynthesis + 0.0079397 Putrescine + 0.0079397 Pyridoxal 5-phosphate + 0.0079397 Ubiquinone-8 + 0.0079397 Riboflavin + RNA transcription + 0.21675 L-serine + 0.0079397 Siroheme + 0.0079397 Sulfate + 0.0079397 Spermidine + 0.0018061 Stearoyllipoteichoic acid (n=24), linked, unsubstituted + 0.0018061 Stearoyllipoteichoic acid (n=24), linked,-N-acetyl-D-glucosamine + 0.0018061 Stearoyllipoteichoic acid (n=24), linked,-D-alanine substituted + 0.0018061 Stearoyllipoteichoic acid (n=24), linked, glucose substituted + 0.0018061 Minor teichoic acid (acetylgalactosamine glucose phosphate, n=30) + 0.0079397 5,6,7,8-Tetrahydrofolate + 0.0079397 Thiamine diphosphate + 0.18684 L-threonine + 0.054496 L-tryptophan + 0.11104 L-tyrosine + 0.0018061 Undecaprenyl diphosphate + 0.028225 UTP + 0.30772 L-valine + 0.0079397 Zinc -> 0.0072242 Peptidoglycan polymer (n-1 subunits) + 41.257 ADP + 0.0079397 Apoprotein [Acyl Carrier Protein] + Produced biomass + 0.0079397 Cobinamide + 0.0079397 5,6-Dimethylbenzimidazole + 45.354 H2O + 41.2491 phosphate + 0.1849 Diphosphate  (cytosol)

14. Amide hydrolase
   Amide + H2O <-> R total + Ammonium  (cytosol)
   Genes: HMPREF1347_RS14225 or (HMPREF1347_RS11135 or HMPREF1347_RS16180 or WP_002301324.1 or WP_002287105.1)

15. Alcophosphamide:NAD+ oxidoreductase
   Aldophosphamide + H+ + NADH <-> Alcophosphamide + NAD+  (cytosol)
   Genes: HMPREF1347_RS12175 or E6A31_RS02965 or WP_002299903.1 or WP_002317076.1

16. D-Glyceraldehyde 3-phosphate phosphatase
   L-arginine + Glyceraldehyde 3-phosphate <-> H+ + L-N2-(2-Carboxyethyl)arginine + phosphate  (cytosol)
   Genes: HMPREF1347_RS14135 or WP_002336811.1 or WP_002299679.1 or HMPREF1347_RS04545

17. Alcohol:NAD+ oxidoreductase
   2-Hydroxymethylnaphthalene + NAD+ <-> 2-Naphthaldehyde + H+ + NADH  (cytosol)
   Genes: HMPREF1347_RS12175 or E6A31_RS02965 or WP_002299903.1 or WP_002317076.1

18. Alcohol:NAD+ oxidoreductase
   1-Hydroxymethylnaphthalene + NAD+ <-> 1-Naphthaldehyde + H+ + NADH  (cytosol)
   Genes: WP_002317076.1 or E6A31_RS02965 or WP_002299903.1 or HMPREF1347_RS12175

19. Primary_alcohol:NAD+ oxidoreductase
   Primary alcohol + NAD+ <-> Aldehyde + H+ + NADH  (cytosol)
   Genes: WP_002317076.1 or E6A31_RS02965 or WP_002299903.1 or HMPREF1347_RS12175

20. [Acetyl-CoA carboxylase] phosphate phosphohydrolase
   [Acetyl-CoA carboxylase] phosphate + H2O <-> [Acetyl-CoA carboxylase] + H+ + phosphate  (cytosol)
   Genes: WP_025478261.1

21. Secondary_alcohol:NAD+ oxidoreductase
   Secondary alcohol + NAD+ <-> H+ + Ketone + NADH  (cytosol)
   Genes: WP_002317076.1 or HMPREF1347_RS12175 or E6A31_RS02965 or WP_002299903.1

22. Triphosphoribosyl-dephospho-CoA synthase
   ATP-energy + Dephospho-CoA + H+ <-> Adenine + 2-(5-triphosphoribosyl)-3-dephospho-CoA  (cytosol)
   Genes: WP_002294855.1 or HMPREF1347_RS05350 or upp or HMPREF1347_RS11365

23. Trimetaphosphate hydrolase
   H2O + Trimetaphosphate <-> H+ + Triphosphate(5-)  (cytosol)
   Genes: E6A31_RS12765